bigg_universe (cdanielmachado/carveme): Bile Acid Biosynthesis
Organism: an organism or community that the file does not name
41 reactions.
The model file names no subsystems; reactions are grouped by the subsystem or pathway that their identifiers have in BiGG, VMH, KEGG or MetaCyc, so a group may be only a fragment of its pathway.

1. Aldo-keto reductase family 1, member D1 (delta 4-3-ketosteroid-5-beta-reductase) (AKR1D), EC 1.3.99.6
   H+ + Nicotinamide adenine dinucleotide phosphate - reduced + 7alpha-Hydroxycholest-4-en-3-one <=> Nicotinamide adenine dinucleotide phosphate + 7alpha-Hydroxy-5beta-cholestan-3-one  (cytosol)

2. Aldo-keto reductase family 1, member C4 (chlordecone reductase; 3-alpha hydroxysteroid dehydrogenase, type I; dihydrodiol dehydrogenase 4) (AKR1C41), EC 1.1.1.50
   H+ + Nicotinamide adenine dinucleotide - reduced + 7alpha-Hydroxy-5beta-cholestan-3-one <=> Nicotinamide adenine dinucleotide + 3alpha,7alpha-Dihydroxy-5beta-cholestane  (cytosol)

3. Aldo-keto reductase family 1, member D1 (delta 4-3-ketosteroid-5-beta-reductase) (AKR1D2), EC 1.3.99.6
   H+ + Nicotinamide adenine dinucleotide phosphate - reduced + 7alpha,12alpha-Dihydroxycholest-4-en-3-one <=> Nicotinamide adenine dinucleotide phosphate + 7alpha,12alpha-Dihydroxy-5beta-cholestan-3-one  (cytosol)

4. Aldo-keto reductase family 1, member C4 (chlordecone reductase; 3-alpha hydroxysteroid dehydrogenase, type I; dihydrodiol dehydrogenase 4) (AKR1C42), EC 1.1.1.50
   H+ + Nicotinamide adenine dinucleotide - reduced + 7alpha,12alpha-Dihydroxy-5beta-cholestan-3-one <=> Nicotinamide adenine dinucleotide + 3alpha,7alpha,12alpha-Trihydroxy-5beta-cholestane  (cytosol)

5. Cholesterol 25-hydroxylase (CH25H)
   Chsterol c + H+ + Nicotinamide adenine dinucleotide phosphate - reduced + O2 <=> H2O + Nicotinamide adenine dinucleotide phosphate + 25-Hydroxycholesterol  (endoplasmic reticulum)

6. Oxysterol 7alpha-hydroxylase (P4507B11r), EC 1.14.13.100
   H+ + Nicotinamide adenine dinucleotide phosphate - reduced + O2 + 25-Hydroxycholesterol <=> H2O + Nicotinamide adenine dinucleotide phosphate + 7-alpha,25-Dihydroxycholesterol  (endoplasmic reticulum)

7. 5-beta-cholestane-3-alpha,7-alpha,12-alpha-triol 27-hydroxylase (P45027A11m), EC 1.14.13.15
   H+ + Nicotinamide adenine dinucleotide phosphate - reduced + O2 + 3alpha,7alpha,12alpha-Trihydroxy-5beta-cholestane <=> H2O + Nicotinamide adenine dinucleotide phosphate + 3alpha,7alpha,12alpha,26-Tetrahydroxy-5beta-cholestane  (mitochondria)

8. 5-beta-cholestane-3-alpha,7-alpha,12-alpha-triol 27-hydroxylase (P45027A12m)
   Nicotinamide adenine dinucleotide phosphate + 3alpha,7alpha,12alpha,26-Tetrahydroxy-5beta-cholestane <=> H+ + Nicotinamide adenine dinucleotide phosphate - reduced + 3alpha,7alpha,12alpha-Trihydroxy-5beta-cholestan-26-al  (mitochondria)

9. 5-beta-cholestane-3-alpha,7-alpha,12-alpha-triol 27-hydroxylase (P45027A13m), EC 1.14.13.15
   Nicotinamide adenine dinucleotide phosphate - reduced + O2 + 3alpha,7alpha,12alpha-Trihydroxy-5beta-cholestan-26-al <=> H2O + Nicotinamide adenine dinucleotide phosphate + 3alpha,7alpha,12alpha-Trihydroxy-5beta-cholestanoate  (mitochondria)

10. 5-beta-cytochrome P450, family 27, subfamily A, polypeptide 1 (P45027A14m), EC 1.14.13.15
   H+ + Nicotinamide adenine dinucleotide phosphate - reduced + O2 + 3alpha,7alpha-Dihydroxy-5beta-cholestane <=> H2O + Nicotinamide adenine dinucleotide phosphate + 3alpha,7alpha,26-Trihydroxy-5beta-cholestane  (mitochondria)

11. 5-beta-cytochrome P450, family 27, subfamily A, polypeptide 1 (P45027A15m)
   H+ + Nicotinamide adenine dinucleotide phosphate - reduced + O2 + 3alpha,7alpha,26-Trihydroxy-5beta-cholestane <=> 2 H2O + Nicotinamide adenine dinucleotide phosphate + 3alpha,7alpha-Dihydroxy-5beta-cholestan-26-al  (mitochondria)

12. Cytochrome P450 27 (P45027A16m), EC 1.14.13.15
   Nicotinamide adenine dinucleotide phosphate - reduced + O2 + 3alpha,7alpha-Dihydroxy-5beta-cholestan-26-al <=> 3alpha,7alpha-Dihydroxy-5beta-cholestanate + H2O + Nicotinamide adenine dinucleotide phosphate  (mitochondria)

13. Cytochrome P450 27 (P45027A1m), EC 1.14.13.15
   Chsterol c + H+ + Nicotinamide adenine dinucleotide phosphate - reduced + O2 <=> H2O + Nicotinamide adenine dinucleotide phosphate + 27-Hydroxycholesterol  (mitochondria)

14. Cytochrome P450, family 46, subfamily A, polypeptide 1 (P45046A1r), EC 1.14.13.98
   Chsterol c + H+ + Nicotinamide adenine dinucleotide phosphate - reduced + O2 <=> H2O + Nicotinamide adenine dinucleotide phosphate + 24-Hydroxycholesterol  (endoplasmic reticulum)

15. Oxysterol 7-alpha-hydroxylase (P45039A1r), EC 1.14.13.99
   H+ + Nicotinamide adenine dinucleotide phosphate - reduced + O2 + 24-Hydroxycholesterol <=> H2O + Nicotinamide adenine dinucleotide phosphate + 7-alpha,24(S)-Dihydroxycholesterol  (endoplasmic reticulum)

16. Cytochrome P450, family 7, subfamily A, polypeptide 1 (P4507A1r), EC 1.14.13.17
   Chsterol c + H+ + Nicotinamide adenine dinucleotide phosphate - reduced + O2 <=> H2O + Nicotinamide adenine dinucleotide phosphate + 7 alpha-Hydroxycholesterol  (endoplasmic reticulum)

17. Hydroxy-delta-5-steroid dehydrogenase, 3 beta- and steroid delta-isomerase 7 (HSD3B7), EC 1.1.1.181
   Nicotinamide adenine dinucleotide + 7 alpha-Hydroxycholesterol <=> H+ + Nicotinamide adenine dinucleotide - reduced + 7alpha-Hydroxycholest-4-en-3-one  (endoplasmic reticulum)

18. Hydroxy-delta-5-steroid dehydrogenase, 3 beta- and steroid delta-isomerase 7 (HSD3B7P), EC 1.1.1.181
   Nicotinamide adenine dinucleotide phosphate + 7 alpha-Hydroxycholesterol <=> H+ + Nicotinamide adenine dinucleotide phosphate - reduced + 7alpha-Hydroxycholest-4-en-3-one  (endoplasmic reticulum)

19. Sterol 12-alpha-hydroxylase (P4508B11r), EC 1.14.13.95
   H+ + Nicotinamide adenine dinucleotide phosphate - reduced + O2 + 7alpha-Hydroxycholest-4-en-3-one <=> H2O + Nicotinamide adenine dinucleotide phosphate + 7alpha,12alpha-Dihydroxycholest-4-en-3-one  (endoplasmic reticulum)

20. Sterol 12-alpha-hydroxylase (nadh) (P4508B13r)
   H+ + Nicotinamide adenine dinucleotide - reduced + O2 + 7alpha-Hydroxycholest-4-en-3-one <=> H2O + Nicotinamide adenine dinucleotide + 7alpha,12alpha-Dihydroxycholest-4-en-3-one  (endoplasmic reticulum)

21. Oxysterol 7alpha-hydroxylase (P4507B12r), EC 1.14.13.17
   H+ + Nicotinamide adenine dinucleotide phosphate - reduced + O2 + 27-Hydroxycholesterol <=> H2O + Nicotinamide adenine dinucleotide phosphate + 7-alpha,27-Dihydroxycholesterol  (endoplasmic reticulum)

22. Very-long-chain-fatty-acid-CoA ligase (VLCS2p), EC 6.2.1.7
   ATP + Coenzyme A + 3alpha,7alpha-Dihydroxy-5beta-cholestanate <=> AMP + 3alpha,7alpha-Dihydroxy-5beta-cholestanoyl-CoA + Diphosphate  (peroxisome/glyoxysome)

23. Alpha-methylacyl-CoA racemase (reductase) (AMACR2p)
   3alpha,7alpha-Dihydroxy-5beta-cholestanoyl-CoA + 0.5 O2 <=> 3alpha,7alpha-Dihydroxy-5beta-cholest-24-enoyl-CoA + H2O  (peroxisome/glyoxysome)

24. Acyl-Coenzyme A oxidase 2, branched chain (ACOX22x)
   3alpha,7alpha-Dihydroxy-5beta-cholest-24-enoyl-CoA + Flavin adenine dinucleotide reduced + 0.5 O2 <=> Flavin adenine dinucleotide oxidized + 3alpha,7alpha,24-Trihydroxy-5beta-cholestanoyl-CoA  (peroxisome/glyoxysome)

25. Hydroxysteroid (17-beta) dehydrogenase 4 (HSD17B42x)
   H+ + Nicotinamide adenine dinucleotide phosphate - reduced + O2 + 3alpha,7alpha,24-Trihydroxy-5beta-cholestanoyl-CoA <=> 3alpha,7alpha,12alpha,26-Tetrahydroxy-5beta-cholestane + 2 H2O + Nicotinamide adenine dinucleotide phosphate  (peroxisome/glyoxysome)

26. Peroxisomal thiolase 2 (SCP2x)
   Coenzyme A + 3alpha,7alpha,12alpha,26-Tetrahydroxy-5beta-cholestane <=> Chenodeoxyglycocholoyl-CoA + Propanoyl-CoA  (peroxisome/glyoxysome)

27. Bile acid Coenzyme A: amino acid N-acyltransferase (BAAT3x), EC 2.3.1.65
   Chenodeoxyglycocholoyl-CoA + Glycine <=> Coenzyme A + Chenodeoxyglycocholate  (peroxisome/glyoxysome)

28. Peroxisomal thiolase 2 (SCP3x)
   Coenzyme A + 3alpha,7alpha-Dihydroxy-5beta-cholestanoyl-CoA + O2 <=> Chenodeoxycholoyl coenzyme a + H2O + Propanoyl-CoA  (peroxisome/glyoxysome)

29. Bile acid Coenzyme A: amino acid N-acyltransferase (BAAT4x), EC 2.3.1.65
   Chenodeoxycholoyl coenzyme a + Glycine <=> Coenzyme A + Glycochenodeoxycholate  (peroxisome/glyoxysome)

30. Bile acid Coenzyme A: amino acid N-acyltransferase (BAAT5x), EC 2.3.1.65
   Chenodeoxycholoyl coenzyme a + Taurine <=> Coenzyme A + Taurochenodeoxycholate  (peroxisome/glyoxysome)

31. Peroxisomal thiolase 2 (SCPx), EC 2.3.1.176
   3alpha,7alpha,12alpha-Trihydroxy-5beta-24-oxocholestanoyl-CoA + Coenzyme A <=> Choloyl-CoA(4-) + Propanoyl-CoA  (peroxisome/glyoxysome)

32. Bile acid Coenzyme A: amino acid N-acyltransferase (BAAT1x), EC 2.3.1.65
   Choloyl-CoA(4-) + Glycine <=> Coenzyme A + Glycocholate  (peroxisome/glyoxysome)

33. Bile acid Coenzyme A: amino acid N-acyltransferase (BAAT2x), EC 2.3.1.65
   Choloyl-CoA(4-) + Taurine <=> Coenzyme A + Taurocholic acid C26H45NO7S  (peroxisome/glyoxysome)

34. Very-long-chain-fatty-acid-CoA ligase (VLCS2r), EC 6.2.1.7
   ATP + Coenzyme A + 3alpha,7alpha-Dihydroxy-5beta-cholestanate <=> AMP + 3alpha,7alpha-Dihydroxy-5beta-cholestanoyl-CoA + Diphosphate  (endoplasmic reticulum)

35. Alpha-methylacyl-CoA racemase (reductase) (AMACR2r)
   3alpha,7alpha-Dihydroxy-5beta-cholestanoyl-CoA + 0.5 O2 <=> 3alpha,7alpha-Dihydroxy-5beta-cholest-24-enoyl-CoA + H2O  (endoplasmic reticulum)

36. Very-long-chain-fatty-acid-CoA ligase (VLCSp), EC 6.2.1.7
   ATP + Coenzyme A + 3alpha,7alpha,12alpha-Trihydroxy-5beta-cholestanoate <=> AMP + 3alpha,7alpha,12alpha-Trihydroxy-5beta-cholestanoyl-CoA + Diphosphate  (peroxisome/glyoxysome)

37. Alpha-methylacyl-CoA racemase (AMACRp)
   3alpha,7alpha,12alpha-Trihydroxy-5beta-cholestanoyl-CoA <=> 3alpha,7alpha,12alpha-Trihydroxy-5beta-cholestanoyl-CoA(S)  (peroxisome/glyoxysome)

38. Acyl-Coenzyme A oxidase 2, branched chain (ACOX2x)
   3alpha,7alpha,12alpha-Trihydroxy-5beta-cholestanoyl-CoA(S) + Flavin adenine dinucleotide reduced + O2 <=> 3alpha,7alpha,12alpha-Trihydroxy-5beta-cholest-24-enoyl-CoA + Flavin adenine dinucleotide oxidized + 2 H2O  (peroxisome/glyoxysome)

39. Hydroxysteroid (17-beta) dehydrogenase 4 (HSD17B4x)
   3alpha,7alpha,12alpha-Trihydroxy-5beta-cholest-24-enoyl-CoA + H+ + Nicotinamide adenine dinucleotide phosphate - reduced + O2 <=> 3alpha,7alpha,12alpha-Trihydroxy-5beta-24-oxocholestanoyl-CoA + H2O + Nicotinamide adenine dinucleotide phosphate  (peroxisome/glyoxysome)

40. Very-long-chain-fatty-acid-CoA ligase (VLCSr), EC 6.2.1.7
   ATP + Coenzyme A + 3alpha,7alpha,12alpha-Trihydroxy-5beta-cholestanoate <=> AMP + 3alpha,7alpha,12alpha-Trihydroxy-5beta-cholestanoyl-CoA + Diphosphate  (endoplasmic reticulum)

41. Alpha-methylacyl-CoA racemase (AMACRr)
   3alpha,7alpha,12alpha-Trihydroxy-5beta-cholestanoyl-CoA <=> 3alpha,7alpha,12alpha-Trihydroxy-5beta-cholestanoyl-CoA(S)  (endoplasmic reticulum)